Cardiolipin Biosynthesis CL(10:0/i-14:0/22:0/24:0) (SMP0604081)

Organism: Rattus norvegicus
Category: Metabolite Pathway / Metabolic
Propagated by homology from SMP0181170

Description:
Cardiolipin (CL) is an important component of the inner mitochondrial membrane where it constitutes about 20% of the total lipid composition. It is essential for the optimal function of numerous enzymes that are involved in mitochondrial energy metabolism (Wikipedia). Cardiolipin biosynthesis occurs mainly in the mitochondria, but there also exists an alternative synthesis route for CDP-diacylglycerol that takes place in the endoplasmic reticulum. This second route may supplement this pathway. All membrane-localized enzymes are coloured dark green in the image. First, dihydroxyacetone phosphate (or glycerone phosphate) from glycolysis is used by the cytosolic enzyme glycerol-3-phosphate dehydrogenase [NAD(+)] to synthesize sn-glycerol 3-phosphate. Second, the mitochondrial outer membrane enzyme glycerol-3-phosphate acyltransferase esterifies an acyl-group to the sn-1 position of sn-glycerol 3-phosphate to form 1-acyl-sn-glycerol 3-phosphate (lysophosphatidic acid or LPA). Third, the enzyme 1-acyl-sn-glycerol-3-phosphate acyltransferase converts LPA into phosphatidic acid (PA or 1,2-diacyl-sn-glycerol 3-phosphate) by esterifying an acyl-group to the sn-2 position of the glycerol backbone. PA is then transferred to the inner mitochondrial membrane to continue cardiolipin synthesis. Fourth, magnesium-dependent phosphatidate cytidylyltransferase catalyzes the conversion of PA into CDP-diacylglycerol. Fifth, CDP-diacylglycerol--glycerol-3-phosphate 3-phosphatidyltransferase synthesizes phosphatidylglycerophosphate (PGP). Sixth, phosphatidylglycerophosphatase and protein-tyrosine phosphatase dephosphorylates PGP to form phosphatidylglycerol (PG). Last, cardiolipin synthase catalyzes the synthesis of cardiolipin by transferring a phosphatidyl group from a second CDP-diacylglycerol to PG. It requires a divalent metal cation cofactor.

References:
PMID 15057822, PMID 22673903, PMID 15489334, PMID 15632090